One subsystem of AGORA2 Vallitalea sp S15, a genome-scale metabolic model of Vallitalea sp S15, version 2.01: 6 reactions and 6 genes.

1. N-acetylglutamate synthase, EC 2.3.1.1
   Acetyl-CoA + L-glutamate → N-acetyl-L-glutamate(2-) + CoA + H+  (cytosol)
   Genes: C1Y58_RS11545
   MetaNetX MNXR30582

2. Acetylornithine deacetylase, reversible, EC 3.5.1.14, 3.5.1.16
   N(2)-acetyl-L-ornithine + H2O ⇌ Acetate + Ornithine  (cytosol)
   Genes: C1Y58_RS17615
   MetaNetX MNXR30607

3. ornithine carbamoyltransferase, EC 2.1.3.3
   Carbamoyl phosphate + Ornithine ⇌ L-citrulline + H+ + phosphate  (cytosol)
   Genes: C1Y58_RS17610 or C1Y58_RS19055
   MetaNetX MNXR51003

4. N-acetyl-g-glutamyl-phosphate reductase, EC 1.2.1.38
   2-acetamido-5-oxopentanoate + NADP+ + phosphate ⇌ N-acetyl-L-gamma-glutamyl phosphate(3-) + H+ + NADPH  (cytosol)
   Genes: C1Y58_RS11550
   MetaNetX MNXR571

5. L-Glutamate 5-Semialdehyde Dehydratase (Spontaneous)
   L-Glutamate 5-semialdehyde → 1-Pyrroline-5-carboxylate + H2O + H+  (cytosol)
   Rhea 28237; KEGG R03314; MetaNetX MNXR99897

6. Spermidine Synthase, EC 2.5.1.16
   S-Adenosylmethioninamine + Putrescine → 5-Methylthioadenosine + H+ + Spermidine  (cytosol)
   Genes: C1Y58_RS24100
   KEGG R01920; MetaNetX MNXR95860

Subsystem: Urea cycle